OptFlux repository model yeast_7.6: Aminoacyl-tRNA biosynthesis
Organism: Saccharomyces cerevisiae S288C
32 reactions and 33 genes.
The model file names no subsystems; reactions are grouped by the subsystem or pathway that their identifiers have in BiGG, VMH, KEGG or MetaCyc, so a group may be only a fragment of its pathway.

- ATP + L-alanine + tRNA(Ala), cytoplasmic => Ala-tRNA(Ala) + AMP + diphosphate in the cytoplasm. alanyl-tRNA synthetase, encoded by ALA1. PMID 7761427. KEGG R03038.
- ATP + L-arginine + tRNA(Arg), cytoplasmic => AMP + Arg-tRNA(Arg) + diphosphate in the cytoplasm. arginyl-tRNA synthetase, encoded by YDR341C. KEGG R03646.
- ATP + L-arginine + tRNA(Arg), mitchondrial => AMP + Arg-tRNA(Arg) + diphosphate in the mitochondrion. arginyl-tRNA synthetase, encoded by MSR1. KEGG R03646.
- ATP + L-asparagine + tRNA(Asn), cytoplasmic => AMP + Asn-tRNA(Asn) + diphosphate in the cytoplasm. Asparaginyl-tRNA synthetase, encoded by DED81. PMID 9605503. KEGG R03648.
- ATP + L-asparagine + tRNA(Asn), mitchondrial => AMP + Asn-tRNA(Asn) + diphosphate in the mitochondrion. asparaginyl-tRNA synthetase, miotchondrial, encoded by SLM5. PMID 9605503. KEGG R03648.
- ATP + L-aspartate + tRNA(Asp), cytoplasmic => AMP + Asp-tRNA(Asp) + diphosphate in the cytoplasm. Aspartyl-tRNA synthetase, encoded by DPS1. PMID 3902099. KEGG R05577.
- ATP + L-aspartate + tRNA(Asp), mitchondrial => AMP + Asp-tRNA(Asp) + diphosphate in the mitochondrion. Aspartyl-tRNA synthetase, encoded by MSD1. PMID 2668951. KEGG R05577.
- ATP + L-cysteine + tRNA(Cys), cytoplasmic => AMP + Cys-tRNA(Cys) + diphosphate in the cytoplasm. cysteinyl-tRNA synthetase, encoded by CRS1. PMID 9523015. KEGG R03650.
- ATP + L-glutamine + tRNA(Gln), cytoplasmic => AMP + diphosphate + Gln-tRNA(Gln) in the cytoplasm. glutaminyl-tRNA synthetase, encoded by GLN4. PMID 2991203. KEGG R03652.
- ATP + L-glycine + tRNA(Gly), cytoplasmic => AMP + diphosphate + Gly-tRNA(Gly) in the cytoplasm. glycyl-tRNA synthetase, encoded by GRS1 or GRS2. PMID 10874035. KEGG R03654.
- ATP + L-histidine + tRNA(His), cytoplasmic => AMP + diphosphate + His-tRNA(His) in the cytoplasm. histidyl-tRNA synthetase, encoded by HTS1. PMID 1459448. KEGG R03655.
- ATP + L-histidine + tRNA(His), mitchondrial => AMP + diphosphate + His-tRNA(His) in the mitochondrion. histidyl-tRNA synthetase, encoded by HTS1. PMID 1459448. KEGG R03655.
- ATP + L-isoleucine + tRNA(Ile), cytoplasmic => AMP + diphosphate + Ile-tRNA(Ile) in the cytoplasm. isoleucyl-tRNA synthetase, encoded by ILS1. PMID 7619074. KEGG R03656.
- ATP + L-isoleucine + tRNA(Ile), mitchondrial => AMP + diphosphate + Ile-tRNA(Ile) in the mitochondrion. isoleucyl-tRNA synthetase, encoded by ISM1. PMID 7607232. KEGG R03656.
- ATP + L-leucine + tRNA(Leu), cytoplasmic => AMP + diphosphate + Leu-tRNA(Leu) in the cytoplasm. leucyl-tRNA synthetase, encoded by CDC60. PMID 9742237. KEGG R03657.
- ATP + L-leucine + tRNA(Leu), mitchondrial => AMP + diphosphate + Leu-tRNA(Leu) in the mitochondrion. leucyl-tRNA synthetase, encoded by NAM2. PMID 1990003. KEGG R03657.
- ATP + L-lysine + tRNA(Lys), cytoplasmic => AMP + diphosphate + Lys-tRNA(Lys) in the cytoplasm. lysyl-tRNA synthetase, encoded by KRS1. PMID 2903861. KEGG R03658.
- ATP + L-lysine + tRNA(Lys), mitchondrial => AMP + diphosphate + Lys-tRNA(Lys) in the mitochondrion. lysyl-tRNA synthetase, encoded by MSK1. PMID 2016746. KEGG R03658.
- ATP + L-methionine + tRNA(Met), cytoplasmic => AMP + diphosphate + Met-tRNA(Met) in the cytoplasm. methionyl-tRNA synthetase, encoded by MES1. PMID 6304034. KEGG R03659.
- ATP + L-methionine + tRNA(Met), mitchondrial => AMP + diphosphate + Met-tRNA(Met) in the mitochondrion. methionyl-tRNA synthetase, encoded by MSM1. PMID 2645139. KEGG R03659.
- ATP + L-phenylalanine + tRNA(Phe), cytoplasmic => AMP + diphosphate + Phe-tRNA(Phe) in the cytoplasm. phenylalanyl-tRNA synthetase, encoded by FRS2 and FRS1. PMID 3049607. KEGG R03660.
- ATP + L-phenylalanine + tRNA(Phe), mitchondrial => AMP + diphosphate + Phe-tRNA(Phe) in the mitochondrion. phenylalanyl-tRNA synthetase, encoded by MSF1. PMID 3029120. KEGG R03660.
- ATP + L-proline + tRNA(Pro), cytoplasmic => AMP + diphosphate + H+ + Pro-tRNA(Pro) in the cytoplasm. prolyl-tRNA synthetase, encoded by YHR020W. KEGG R03661.
- ATP + L-serine + tRNA(Ser), cytoplasmic => AMP + diphosphate + Ser-tRNA(Ser) in the cytoplasm. seryl-tRNA synthetase, encoded by SES1 or DIA4. PMID 3031581. KEGG R03662.
- ATP + L-threonine + tRNA(Thr), cytoplasmic => AMP + diphosphate + Thr-tRNA(Thr) in the cytoplasm. threonyl-tRNA synthetase, encoded by THS1. PMID 2995918. KEGG R03663.
- ATP + L-threonine + tRNA(Thr), mitchondrial => AMP + diphosphate + Thr-tRNA(Thr) in the mitochondrion. threonyl-tRNA synthetase, encoded by MST1. PMID 2999113. KEGG R03663.
- ATP + L-tryptophan + tRNA(Trp), cytoplasmic => AMP + diphosphate + Trp-tRNA(Trp) in the cytoplasm. tryptophanyl-tRNA synthetase, encoded by WRS1. PMID 9046085. KEGG R03664.
- ATP + L-tryptophan + tRNA(Trp), mitchondrial => AMP + diphosphate + Trp-tRNA(Trp) in the mitochondrion. tryptophanyl-tRNA synthetase, encoded by MSW1. PMID 2999114. KEGG R03664.
- ATP + L-tyrosine + tRNA(Tyr), cytoplasmic => AMP + diphosphate + Tyr-tRNA(Tyr) in the cytoplasm. tyrosyl-tRNA synthetase, encoded by TYS1. PMID 8509419. KEGG R02918.
- ATP + L-tyrosine + tRNA(Tyr), mitchondrial => AMP + diphosphate + Tyr-tRNA(Tyr) in the mitochondrion. tyrosyl-tRNA synthetase, encoded by MSY1. PMID 3315228. KEGG R02918.
- ATP + L-valine + tRNA(Val), cytoplasmic => AMP + diphosphate + Val-tRNA(Val) in the cytoplasm. valyl-tRNA synthetase, encoded by VAS1. PMID 3294828. KEGG R03665.
- ATP + L-valine + tRNA(Val), mitchondrial => AMP + diphosphate + Val-tRNA(Val) in the mitochondrion. valyl-tRNA synthetase, encoded by VAS1. PMID 3294828. KEGG R03665.

Genes: ALA1, YDR341C, MSR1, DED81, SLM5, DPS1, MSD1, CRS1, GLN4, GRS1, GRS2, HTS1, ILS1, ISM1, CDC60, NAM2, KRS1, MSK1, MES1, MSM1, FRS2, FRS1, MSF1, YHR020W, SES1, DIA4, THS1, MST1, WRS1, MSW1, TYS1, MSY1, VAS1